One subsystem of Path2Models BMID000000142275, a genome-scale metabolic model of Pyrococcus furiosus COM1: 4 reactions and 4 genes.
The model assigns no subsystems; reactions are grouped by the KEGG pathway of their KEGG reaction, so a group may be only a fragment of its pathway. Arrows are two-way because the pipeline did not curate directions.

1. R03898, EC 4.2.1.35
   H2O + citraconate(2-) <=> D-erythro-3-methylmalate(2-)  (intracellular)
   Genes: leuC or leuD

2. (2R,3S)-3-methylmalate:NAD+ oxidoreductase, EC 1.1.1.85, 1.1.1.n5
   NADH(2-) + CO(2) + 2-oxobutanoate <=> D-erythro-3-methylmalate(2-) + NAD(+)  (intracellular)
   Genes: PFC_RS03795

3. (R)-2-Methylmalate hydro-lyase, EC 4.2.1.35
   H2O + citraconate(2-) <=> D-citramalate(2-)  (intracellular)
   Genes: leuC or leuD

4. pyruvate:pyruvate acetaldehydetransferase (decarboxylating), EC 2.2.1.6, 4.1.3.18
   H(+) + 2 pyruvate <=> CO(2) + 2-acetyllactate  (intracellular)
   Genes: ilvB

Genes: leuC, leuD, PFC_RS03795, ilvB

Subsystem: C5-Branched dibasic acid metabolism